One subsystem of tarmodelcandida (hongzhonglu/AlphaGEM), a genome-scale metabolic model of an organism or community that the file does not name: 6 reactions and 1 gene.

reaction | equation | compartment | EC | gene rule | PMID
Putative aryl-alcohol dehydrogenase AAD3 (EC 1.1.1.-) | NAD + 3-chlorobenzyl alcohol <-> H+ + NADH + 3-chlorobenzaldehyde | cytosol | 1.1.1.- | A0A1D8PDE2 | -
Putative aryl-alcohol dehydrogenase AAD3 (EC 1.1.1.-) | NAD + 3-hydroxybenzyl alcohol <-> H+ + NADH + 3-hydroxybenzaldehyde | cytosol | 1.1.1.- | A0A1D8PDE2 | -
Putative aryl-alcohol dehydrogenase AAD3 (EC 1.1.1.-) | NAD + 3-methylbenzyl alcohol <-> H+ + NADH + 3-methylbenzaldehyde | cytosol | 1.1.1.- | A0A1D8PDE2 | -
Putative aryl-alcohol dehydrogenase AAD3 (EC 1.1.1.-) | NAD + 4-isopropylbenzyl alcohol <-> H+ + NADH + p-cumic aldehyde | cytosol | 1.1.1.- | A0A1D8PDE2 | -
Putative aryl-alcohol dehydrogenase AAD3 (EC 1.1.1.-) | NAD + 4-methylbenzyl alcohol <-> H+ + NADH + 4-methylbenzaldehyde | cytosol | 1.1.1.- | A0A1D8PDE2 | -
Benzyl alcohol:NAD+ oxidoreductase | NAD + benzyl alcohol <-> H+ + NADH + benzaldehyde | cytosol | 1.1.1.- | A0A1D8PDE2 | -

Subsystem: Methylglyoxal metabolism